One subsystem of 380_genome (pavan-kumar-s/community_modelling), a genome-scale metabolic model of an organism or community that the file does not name: 3 reactions and 7 genes.

reaction | equation | compartment | EC | gene rule | PMID
Acetyl-CoA:acetyl-CoA C-acetyltransferase | 2 Acetyl-CoA <=> CoA + Acetoacetyl-CoA | cytosol | 2.3.1.16, 2.3.1.9 | NODE_1_46827_45652 or NODE_2_312415_313587 or NODE_2_481448_482620 | -
butanoyl-CoA:acetyl-CoA C-butanoyltransferase | Acetyl-CoA + Butyryl-CoA <=> CoA + 3-Oxohexanoyl-CoA | cytosol | 2.3.1.9, 2.3.1.16 | NODE_1_46830_45661 or NODE_2_481451_482608 or NODE_2_312418_313575 | -
pyruvate ferredoxin oxidoreductase | H+ + CO2 + Acetyl-CoA + 2 Reducedferredoxin <=> Pyruvate + CoA + 2 Oxidizedferredoxin | cytosol | 1.2.7.1 | NODE_8_185565_182047 | -

Subsystem: pyruvate fermentation to acetone